YL44 (AGStecher/OMM12-Resource): cob(II)yrinate a,c-diamide biosynthesis I (early cobalt insertion)
Organism: Akkermansia muciniphila
3 reactions and 1 gene.

1. S-Adenosyl-L-methionine:uroporphyrin-III C-methyltransferase, EC 2.1.1.107
   2 S-Adenosyl-L-methionine + UroporphyrinogenIII <=> H+ + 2 S-Adenosyl-homocysteine + Precorrin 2  (cytosol)
   Genes: QQR34387_1
   KEGG R03194; MetaNetX MNXR105137

2. S-adenosyl-L-methionine:uroporphyrinogen-III C-methyltransferase, EC 2.1.1.107
   S-Adenosyl-L-methionine + UroporphyrinogenIII <=> H+ + S-Adenosyl-homocysteine + Precorrin 1  (cytosol)
   Genes: QQR34387_1
   KEGG R07237; MetaNetX MNXR110922

3. S-adenosyl-L-methionine:precorrin-1 C-methyltransferase, EC 2.1.1.107
   S-Adenosyl-L-methionine + Precorrin 1 <=> S-Adenosyl-homocysteine + Precorrin 2  (cytosol)
   Genes: QQR34387_1
   KEGG R07238; MetaNetX MNXR110923